A KEGG organism pathway
Organism: Atrimonas thermophila (Prokaryotes > Bacteria > Atribacterota > Atrimonas) (part 1 of 2)
The steps and any description are KEGG's general ones. This genome's genes are matched to them by orthology.

Reaction sequence 1:
1. Pyruvate <=> (S)-2-Acetolactate. (S)-2-Acetolactate + CO2 <=> 2 Pyruvate (R00226, EC 2.2.1.6). Catalysed by acetolactate synthase I/II/III large subunit: ilvB (M15_01130); acetolactate synthase I/III small subunit: ilvN (M15_01120).
2. (S)-2-Acetolactate <=> 3-Hydroxy-3-methyl-2-oxobutanoic acid (R05071, EC 1.1.1.86). Catalysed by ketol-acid reductoisomerase: ilvC (M15_01110).
3. 3-Hydroxy-3-methyl-2-oxobutanoic acid <=> (R)-2,3-Dihydroxy-3-methylbutanoate. (R)-2,3-Dihydroxy-3-methylbutanoate + NADP+ <=> 3-Hydroxy-3-methyl-2-oxobutanoic acid + NADPH + H+ (R04440, EC 1.1.1.86). Catalysed by ketol-acid reductoisomerase: ilvC.
  Alternative to steps 2-3: (S)-2-Acetolactate => (R)-2,3-Dihydroxy-3-methylbutanoate. (R)-2,3-Dihydroxy-3-methylbutanoate + NADP+ <=> (S)-2-Acetolactate + NADPH + H+ (R04439, EC 1.1.1.86). Catalysed by ketol-acid reductoisomerase: ilvC.
4. (R)-2,3-Dihydroxy-3-methylbutanoate <=> 3-Methyl-2-oxobutanoic acid. (R)-2,3-Dihydroxy-3-methylbutanoate <=> 3-Methyl-2-oxobutanoic acid + H2O (R04441, EC 4.2.1.9). Catalysed by dihydroxy-acid dehydratase: ilvD (M15_01140).
5. 3-Methyl-2-oxobutanoic acid <=> L-Valine. L-Valine + 2-Oxoglutarate <=> 3-Methyl-2-oxobutanoic acid + L-Glutamate (R01214, EC 2.6.1.42). Catalysed by branched-chain amino acid aminotransferase: ilvE (M15_03560).
6. New starting compound: 2-Oxobutanoate <=> (S)-2-Aceto-2-hydroxybutanoate. Pyruvate + 2-Oxobutanoate <=> (S)-2-Aceto-2-hydroxybutanoate + CO2 (R08648, EC 2.2.1.6). Catalysed by acetolactate synthase I/II/III large subunit: ilvB; acetolactate synthase I/III small subunit: ilvN.
7. (S)-2-Aceto-2-hydroxybutanoate <=> (R)-3-Hydroxy-3-methyl-2-oxopentanoate (R05069, EC 1.1.1.86). Catalysed by ketol-acid reductoisomerase: ilvC.
8. (R)-3-Hydroxy-3-methyl-2-oxopentanoate <=> (R)-2,3-Dihydroxy-3-methylpentanoate. (R)-2,3-Dihydroxy-3-methylpentanoate + NADP+ <=> (R)-3-Hydroxy-3-methyl-2-oxopentanoate + NADPH + H+ (R05068, EC 1.1.1.86). Catalysed by ketol-acid reductoisomerase: ilvC.
9. (R)-2,3-Dihydroxy-3-methylpentanoate <=> (S)-3-Methyl-2-oxopentanoic acid. (R)-2,3-Dihydroxy-3-methylpentanoate <=> (S)-3-Methyl-2-oxopentanoic acid + H2O (R05070, EC 4.2.1.9). Catalysed by dihydroxy-acid dehydratase: ilvD.
10. (S)-3-Methyl-2-oxopentanoic acid <=> L-Isoleucine. L-Isoleucine + 2-Oxoglutarate <=> (S)-3-Methyl-2-oxopentanoic acid + L-Glutamate (R02199, EC 2.6.1.42). Catalysed by branched-chain amino acid aminotransferase: ilvE.

Reaction sequence 2:
1. 5-Phospho-alpha-D-ribose 1-diphosphate <=> 1-(5-Phospho-D-ribosyl)-ATP. 1-(5-Phospho-D-ribosyl)-ATP + Diphosphate <=> ATP + 5-Phospho-alpha-D-ribose 1-diphosphate (R01071, EC 2.4.2.17). Catalysed by ATP phosphoribosyltransferase: hisG (M15_21680); ATP phosphoribosyltransferase regulatory subunit: hisZ (M15_21690).
2. 1-(5-Phospho-D-ribosyl)-ATP <=> Phosphoribosyl-AMP. 1-(5-Phospho-D-ribosyl)-ATP + H2O <=> Phosphoribosyl-AMP + Diphosphate (R04035, EC 3.6.1.31). Catalysed by phosphoribosyl-AMP cyclohydrolase / phosphoribosyl-ATP pyrophosphohydrolase: hisIE (M15_13350).
3. Phosphoribosyl-AMP <=> 5-(5-Phospho-D-ribosylaminoformimino)-1-(5-phosphoribosyl)-imidazole-4-carboxamide. Phosphoribosyl-AMP + H2O <=> 5-(5-Phospho-D-ribosylaminoformimino)-1-(5-phosphoribosyl)-imidazole-4-carboxamide (R04037, EC 3.5.4.19). Catalysed by phosphoribosyl-AMP cyclohydrolase / phosphoribosyl-ATP pyrophosphohydrolase: hisIE.
4. 5-(5-Phospho-D-ribosylaminoformimino)-1-(5-phosphoribosyl)-imidazole-4-carboxamide <=> N-(5'-Phospho-D-1'-ribulosylformimino)-5-amino-1-(5''-phospho-D-ribosyl)-4-imidazolecarboxamide (R04640, EC 5.3.1.16). Catalysed by phosphoribosylformimino-5-aminoimidazole carboxamide ribotide isomerase: hisA (M15_13330).
5. N-(5'-Phospho-D-1'-ribulosylformimino)-5-amino-1-(5''-phospho-D-ribosyl)-4-imidazolecarboxamide <=> D-erythro-1-(Imidazol-4-yl)glycerol 3-phosphate. N-(5'-Phospho-D-1'-ribulosylformimino)-5-amino-1-(5''-phospho-D-ribosyl)-4-imidazolecarboxamide + L-Glutamine <=> D-erythro-1-(Imidazol-4-yl)glycerol 3-phosphate + 1-(5'-Phosphoribosyl)-5-amino-4-imidazolecarboxamide + L-Glutamate (R04558, EC 4.3.2.10). Catalysed by imidazole glycerol-phosphate synthase subunit HisF: hisF (M15_13340); imidazole glycerol-phosphate synthase subunit HisH: hisH (M15_13320).
6. D-erythro-1-(Imidazol-4-yl)glycerol 3-phosphate <=> 3-(Imidazol-4-yl)-2-oxopropyl phosphate. D-erythro-1-(Imidazol-4-yl)glycerol 3-phosphate <=> 3-(Imidazol-4-yl)-2-oxopropyl phosphate + H2O (R03457, EC 4.2.1.19). Catalysed by imidazoleglycerol-phosphate dehydratase: hisB (M15_13310).
7. 3-(Imidazol-4-yl)-2-oxopropyl phosphate <=> L-Histidinol phosphate. L-Histidinol phosphate + 2-Oxoglutarate <=> 3-(Imidazol-4-yl)-2-oxopropyl phosphate + L-Glutamate (R03243, EC 2.6.1.9). Catalysed by histidinol-phosphate aminotransferase: hisC (M15_09080).
8. L-Histidinol phosphate <=> L-Histidinol. L-Histidinol phosphate + H2O <=> L-Histidinol + Orthophosphate (R03013, EC 3.1.3.15). Catalysed by histidinol-phosphatase (PHP family): M15_17610.
9. L-Histidinol <=> L-Histidinal. L-Histidinol + NAD+ <=> L-Histidinal + NADH + H+ (R03012, EC 1.1.1.23). Catalysed by histidinol dehydrogenase: hisD (M15_21670).
10. L-Histidinal <=> L-Histidine. L-Histidinal + H2O + NAD+ <=> L-Histidine + NADH + H+ (R01163, EC 1.1.1.23). Catalysed by histidinol dehydrogenase: hisD.

Reaction sequence 3:
1. L-Aspartate <=> 4-Phospho-L-aspartate. ATP + L-Aspartate <=> ADP + 4-Phospho-L-aspartate (R00480, EC 2.7.2.4). Catalysed by aspartate kinase: M15_09030, dapG (M15_11940).
2. 4-Phospho-L-aspartate <=> L-Aspartate 4-semialdehyde. L-Aspartate 4-semialdehyde + Orthophosphate + NADP+ <=> 4-Phospho-L-aspartate + NADPH + H+ (R02291, EC 1.2.1.11). Catalysed by aspartate-semialdehyde dehydrogenase: M15_09020.
3. L-Aspartate 4-semialdehyde <=> (2S,4S)-4-Hydroxy-2,3,4,5-tetrahydrodipicolinate. L-Aspartate 4-semialdehyde + Pyruvate <=> (2S,4S)-4-Hydroxy-2,3,4,5-tetrahydrodipicolinate + H2O (R10147, EC 4.3.3.7). Catalysed by 4-hydroxy-tetrahydrodipicolinate synthase: dapA_1 (M15_05700), hpaI (M15_06540), dapA_2 (M15_11930), M15_13000, M15_13150.
4. (2S,4S)-4-Hydroxy-2,3,4,5-tetrahydrodipicolinate <=> 2,3,4,5-Tetrahydrodipicolinate. 2,3,4,5-Tetrahydrodipicolinate + NAD+ + H2O <=> (2S,4S)-4-Hydroxy-2,3,4,5-tetrahydrodipicolinate + NADH + H+ (R04198, EC 1.17.1.8). Catalysed by 4-hydroxy-tetrahydrodipicolinate reductase: dapB (M15_11970). Alternatively: 2,3,4,5-Tetrahydrodipicolinate + NADP+ + H2O <=> (2S,4S)-4-Hydroxy-2,3,4,5-tetrahydrodipicolinate + NADPH + H+ (R04199, EC 1.17.1.8). Catalysed by 4-hydroxy-tetrahydrodipicolinate reductase: dapB.
5. 2,3,4,5-Tetrahydrodipicolinate <=> LL-2,6-Diaminoheptanedioate. LL-2,6-Diaminoheptanedioate + 2-Oxoglutarate <=> 2,3,4,5-Tetrahydrodipicolinate + L-Glutamate + H2O (R07613, EC 2.6.1.83). Catalysed by LL-diaminopimelate aminotransferase: M15_11950.
6. LL-2,6-Diaminoheptanedioate <=> meso-2,6-Diaminoheptanedioate (R02735, EC 5.1.1.7). Catalysed by diaminopimelate epimerase: dapF (M15_11960).
7. meso-2,6-Diaminoheptanedioate <=> L-Lysine. meso-2,6-Diaminoheptanedioate <=> L-Lysine + CO2 (R00451, EC 4.1.1.20). Catalysed by diaminopimelate decarboxylase: lysA (M15_11980).

Reaction sequence 4:
1. Phosphoenolpyruvate + D-Erythrose 4-phosphate <=> 2-Dehydro-3-deoxy-D-arabino-heptonate 7-phosphate. Phosphoenolpyruvate + D-Erythrose 4-phosphate + H2O <=> 2-Dehydro-3-deoxy-D-arabino-heptonate 7-phosphate + Orthophosphate (R01826, EC 2.5.1.54). Catalysed by 3-deoxy-7-phosphoheptulonate synthase: aroF (M15_14810), M15_16460.
2. 2-Dehydro-3-deoxy-D-arabino-heptonate 7-phosphate <=> 3-Dehydroquinate. 2-Dehydro-3-deoxy-D-arabino-heptonate 7-phosphate <=> 3-Dehydroquinate + Orthophosphate (R03083, EC 4.2.3.4). Catalysed by 3-dehydroquinate synthase: aroB (M15_07010).
3. 3-Dehydroquinate <=> 3-Dehydroshikimate. 3-Dehydroquinate <=> 3-Dehydroshikimate + H2O (R03084, EC 4.2.1.10). Catalysed by 3-dehydroquinate dehydratase II: aroQ (M15_07020).
4. 3-Dehydroshikimate <=> Shikimate. Shikimate + NADP+ <=> 3-Dehydroshikimate + NADPH + H+ (R02413, EC 1.1.1.25). Catalysed by shikimate dehydrogenase: M15_06850.
5. Shikimate <=> Shikimate 3-phosphate. ATP + Shikimate <=> ADP + Shikimate 3-phosphate (R02412, EC 2.7.1.71). Catalysed by shikimate kinase: M15_07000.
6. Shikimate 3-phosphate <=> 5-O-(1-Carboxyvinyl)-3-phosphoshikimate. Phosphoenolpyruvate + Shikimate 3-phosphate <=> Orthophosphate + 5-O-(1-Carboxyvinyl)-3-phosphoshikimate (R03460, EC 2.5.1.19). Catalysed by 3-phosphoshikimate 1-carboxyvinyltransferase: aroA (M15_07280).
7. 5-O-(1-Carboxyvinyl)-3-phosphoshikimate <=> Chorismate. 5-O-(1-Carboxyvinyl)-3-phosphoshikimate <=> Chorismate + Orthophosphate (R01714, EC 4.2.3.5). Catalysed by chorismate synthase: aroC (M15_14780).

Reaction sequence 5:
1. L-Aspartate <=> 4-Phospho-L-aspartate. Reaction R00480 (M15_09030, dapG), as in step 1 of reaction sequence 3.
2. 4-Phospho-L-aspartate <=> L-Aspartate 4-semialdehyde. Reaction R02291 (M15_09020), as in step 2 of reaction sequence 3.
3. L-Aspartate 4-semialdehyde <=> L-Homoserine. L-Homoserine + NAD+ <=> L-Aspartate 4-semialdehyde + NADH + H+ (R01773, EC 1.1.1.3). Catalysed by homoserine dehydrogenase: M15_12400. Alternatively: L-Homoserine + NADP+ <=> L-Aspartate 4-semialdehyde + NADPH + H+ (R01775, EC 1.1.1.3). Catalysed by homoserine dehydrogenase: M15_12400.
4. L-Homoserine <=> O-Phospho-L-homoserine. ATP + L-Homoserine <=> ADP + O-Phospho-L-homoserine (R01771, EC 2.7.1.39). Catalysed by homoserine kinase: thrB (M15_09040).
5. O-Phospho-L-homoserine <=> L-Threonine. O-Phospho-L-homoserine + H2O <=> L-Threonine + Orthophosphate (R01466, EC 4.2.3.1). Catalysed by threonine synthase: thrC (M15_09050).

Reaction sequence 6:
1. 3-Methyl-2-oxobutanoic acid + Acetyl-CoA <=> alpha-Isopropylmalate. alpha-Isopropylmalate + CoA <=> Acetyl-CoA + 3-Methyl-2-oxobutanoic acid + H2O (R01213, EC 2.3.3.13). Catalysed by 2-isopropylmalate synthase: M15_01100, cimA (M15_12970).
2. alpha-Isopropylmalate <=> (2R,3S)-3-Isopropylmalate. alpha-Isopropylmalate <=> 2-Isopropylmaleate + H2O (R03968, EC 4.2.1.33). Catalysed by 3-isopropylmalate/(R)-2-methylmalate dehydratase large subunit: leuC (M15_01090), M15_16130; 3-isopropylmalate/(R)-2-methylmalate dehydratase small subunit: leuD (M15_01080), M15_16120. Then: (2R,3S)-3-Isopropylmalate <=> 2-Isopropylmaleate + H2O (R04001, EC 4.2.1.33). Catalysed by 3-isopropylmalate/(R)-2-methylmalate dehydratase large subunit: leuC, M15_16130; 3-isopropylmalate/(R)-2-methylmalate dehydratase small subunit: leuD, M15_16120.
3. (2R,3S)-3-Isopropylmalate => 4-Methyl-2-oxopentanoate. (2R,3S)-3-Isopropylmalate + NAD+ <=> (2S)-2-Isopropyl-3-oxosuccinate + NADH + H+ (R04426, EC 1.1.1.85). Catalysed by 3-isopropylmalate dehydrogenase: M15_00450. Then: 4-Methyl-2-oxopentanoate + CO2 <=> (2S)-2-Isopropyl-3-oxosuccinate (R01652). Non-enzymatic.

Reaction sequence 7:
1. D-Glucose 1-phosphate <=> dTDP-glucose. dTTP + D-Glucose 1-phosphate <=> Diphosphate + dTDP-glucose (R02328, EC 2.7.7.24). Catalysed by glucose-1-phosphate thymidylyltransferase: rfbA (M15_19520).
2. dTDP-glucose <=> dTDP-4-oxo-6-deoxy-D-glucose. dTDP-glucose <=> dTDP-4-oxo-6-deoxy-D-glucose + H2O (R06513, EC 4.2.1.46). Catalysed by dTDP-glucose 4,6-dehydratase: rfbB (M15_19550).
3. dTDP-4-oxo-6-deoxy-D-glucose <=> dTDP-4-dehydro-beta-L-rhamnose (R06514, EC 5.1.3.13). Catalysed by dTDP-4-dehydrorhamnose 3,5-epimerase: rfbC (M15_19530).
4. dTDP-4-dehydro-beta-L-rhamnose <=> dTDP-L-rhamnose. dTDP-L-rhamnose + NADP+ <=> dTDP-4-dehydro-beta-L-rhamnose + NADPH + H+ (R02777, EC 1.1.1.133). Catalysed by dTDP-4-dehydrorhamnose reductase: rfbD (M15_19540).

Reaction sequence 8:
1. L-Serine <=> O-Acetyl-L-serine. L-Serine + Acetyl-CoA <=> O-Acetyl-L-serine + CoA (R00586, EC 2.3.1.30). Catalysed by serine O-acetyltransferase: M15_10540.
2. O-Acetyl-L-serine + Hydrogen sulfide <=> L-Cysteine. O-Acetyl-L-serine + Hydrogen sulfide <=> L-Cysteine + Acetate (R00897, EC 2.5.1.47). Catalysed by cysteine synthase: cysK (M15_20060).

Reaction sequence 9 (genes listed for only part of it):
1. D-Glyceraldehyde 3-phosphate + Pyruvate <=> 1-Deoxy-D-xylulose 5-phosphate. Reaction R05636. No gene is listed for this step.
2. 1-Deoxy-D-xylulose 5-phosphate <=> 2-C-Methyl-D-erythritol 4-phosphate. 2-C-Methyl-D-erythritol 4-phosphate + NADP+ <=> 1-Deoxy-D-xylulose 5-phosphate + NADPH + H+ (R05688, EC 1.1.1.267). Catalysed by 1-deoxy-D-xylulose-5-phosphate reductoisomerase: M15_07410.
3. 2-C-Methyl-D-erythritol 4-phosphate <=> 4-(Cytidine 5'-diphospho)-2-C-methyl-D-erythritol. 2-C-Methyl-D-erythritol 4-phosphate + CTP <=> 4-(Cytidine 5'-diphospho)-2-C-methyl-D-erythritol + Diphosphate (R05633, EC 2.7.7.60). Catalysed by 2-C-methyl-D-erythritol 4-phosphate cytidylyltransferase: ispD (M15_13530).
4. 4-(Cytidine 5'-diphospho)-2-C-methyl-D-erythritol <=> 2-Phospho-4-(cytidine 5'-diphospho)-2-C-methyl-D-erythritol. 4-(Cytidine 5'-diphospho)-2-C-methyl-D-erythritol + ATP <=> 2-Phospho-4-(cytidine 5'-diphospho)-2-C-methyl-D-erythritol + ADP (R05634, EC 2.7.1.148). Catalysed by 4-diphosphocytidyl-2-C-methyl-D-erythritol kinase: ispE (M15_11800).
5. 2-Phospho-4-(cytidine 5'-diphospho)-2-C-methyl-D-erythritol <=> 2-C-Methyl-D-erythritol 2,4-cyclodiphosphate. 2-Phospho-4-(cytidine 5'-diphospho)-2-C-methyl-D-erythritol <=> 2-C-Methyl-D-erythritol 2,4-cyclodiphosphate + CMP (R05637, EC 4.6.1.12). Catalysed by 2-C-methyl-D-erythritol 2,4-cyclodiphosphate synthase: ispF (M15_13520).
6. 2-C-Methyl-D-erythritol 2,4-cyclodiphosphate <=> 1-Hydroxy-2-methyl-2-butenyl 4-diphosphate. 2-C-Methyl-D-erythritol 2,4-cyclodiphosphate + 2 Reduced ferredoxin <=> 1-Hydroxy-2-methyl-2-butenyl 4-diphosphate + H2O + 2 Oxidized ferredoxin (R08689, EC 1.17.7.1). Catalysed by (E)-4-hydroxy-3-methylbut-2-enyl-diphosphate synthase: ispG (M15_07430). Alternatively: 1-Hydroxy-2-methyl-2-butenyl 4-diphosphate + H2O + Oxidized flavodoxin <=> 2-C-Methyl-D-erythritol 2,4-cyclodiphosphate + Reduced flavodoxin (R10859, EC 1.17.7.3). Catalysed by (E)-4-hydroxy-3-methylbut-2-enyl-diphosphate synthase: ispG.
7. 1-Hydroxy-2-methyl-2-butenyl 4-diphosphate <=> Isopentenyl diphosphate. 1-Hydroxy-2-methyl-2-butenyl 4-diphosphate + 2 Reduced ferredoxin + 2 H+ <=> Isopentenyl diphosphate + 2 Oxidized ferredoxin + H2O (R05884, EC 1.17.7.4). Catalysed by 4-hydroxy-3-methylbut-2-en-1-yl diphosphate reductase: ispH (M15_07300).
8. Isopentenyl diphosphate <=> Dimethylallyl diphosphate. Reaction R01123. No gene is listed for this step.

Reaction sequence 10:
1. Chorismate <=> Anthranilate. Chorismate + Ammonia <=> Anthranilate + Pyruvate + H2O (R00985, EC 4.1.3.27). Catalysed by anthranilate synthase component I: trpE (M15_21570). Alternatively: Chorismate + L-Glutamine <=> Anthranilate + Pyruvate + L-Glutamate (R00986, EC 4.1.3.27). Catalysed by anthranilate synthase component I: trpE.
2. Anthranilate <=> N-(5-Phospho-D-ribosyl)anthranilate. N-(5-Phospho-D-ribosyl)anthranilate + Diphosphate <=> Anthranilate + 5-Phospho-alpha-D-ribose 1-diphosphate (R01073, EC 2.4.2.18). Catalysed by anthranilate phosphoribosyltransferase: trpD (M15_21590).
3. N-(5-Phospho-D-ribosyl)anthranilate <=> 1-(2-Carboxyphenylamino)-1-deoxy-D-ribulose 5-phosphate (R03509, EC 5.3.1.24). Catalysed by phosphoribosylanthranilate isomerase: M15_21610.
4. 1-(2-Carboxyphenylamino)-1-deoxy-D-ribulose 5-phosphate <=> Indoleglycerol phosphate. 1-(2-Carboxyphenylamino)-1-deoxy-D-ribulose 5-phosphate <=> Indoleglycerol phosphate + CO2 + H2O (R03508, EC 4.1.1.48). Catalysed by indole-3-glycerol phosphate synthase: trpC (M15_21600).
5. Indoleglycerol phosphate <=> L-Tryptophan. L-Serine + Indoleglycerol phosphate <=> L-Tryptophan + D-Glyceraldehyde 3-phosphate + H2O (R02722, EC 4.2.1.20). Catalysed by tryptophan synthase alpha chain: trpA (M15_21630); tryptophan synthase beta chain: trpB (M15_21620); tryptophan synthase beta chain: M15_09650.

Reaction sequence 11 (genes listed for only part of it):
1. Ammonia <=> L-Glutamine. ATP + L-Glutamate + Ammonia <=> ADP + Orthophosphate + L-Glutamine (R00253, EC 6.3.1.2). Catalysed by glutamine synthetase: glnA (M15_11860).
2. L-Glutamine <=> Carbamoyl phosphate. 2 ATP + L-Glutamine + HCO3- + H2O <=> 2 ADP + Orthophosphate + L-Glutamate + Carbamoyl phosphate (R00575, EC 6.3.5.5). Catalysed by carbamoyl-phosphate synthase large subunit: carB (M15_10210); carbamoyl-phosphate synthase small subunit: carA (M15_10220).
3. Carbamoyl phosphate <=> L-Citrulline. Carbamoyl phosphate + L-Ornithine <=> Orthophosphate + L-Citrulline (R01398, EC 2.1.3.3). Catalysed by ornithine carbamoyltransferase: argF (M15_08150).
4. L-Citrulline <=> N-(L-Arginino)succinate. ATP + L-Citrulline + L-Aspartate <=> AMP + Diphosphate + N-(L-Arginino)succinate (R01954, EC 6.3.4.5). Catalysed by argininosuccinate synthase: argG (M15_11880).
5. N-(L-Arginino)succinate <=> L-Arginine. N-(L-Arginino)succinate <=> Fumarate + L-Arginine (R01086, EC 4.3.2.1). Catalysed by argininosuccinate lyase: argH (M15_11870).
6. L-Arginine <=> CO2 + Ammonia. Reaction R13308. No gene is listed for this step.

Reaction sequence 12:
1. Dimethylallyl diphosphate + Isopentenyl diphosphate <=> Geranyl diphosphate. Dimethylallyl diphosphate + Isopentenyl diphosphate <=> Diphosphate + Geranyl diphosphate (R01658, EC 2.5.1.1). Catalysed by geranylgeranyl diphosphate synthase, type II: M15_07070.
2. Geranyl diphosphate + Isopentenyl diphosphate <=> trans,trans-Farnesyl diphosphate. Geranyl diphosphate + Isopentenyl diphosphate <=> Diphosphate + trans,trans-Farnesyl diphosphate (R02003, EC 2.5.1.10). Catalysed by geranylgeranyl diphosphate synthase, type II: M15_07070.
3. trans,trans-Farnesyl diphosphate + Isopentenyl diphosphate <=> Geranylgeranyl diphosphate. trans,trans-Farnesyl diphosphate + Isopentenyl diphosphate <=> Diphosphate + Geranylgeranyl diphosphate (R02061, EC 2.5.1.29). Catalysed by geranylgeranyl diphosphate synthase, type II: M15_07070.

Reaction sequence 13 (genes listed for only part of it):
1. D-Glucose 1-phosphate <=> ADP-glucose. ATP + D-Glucose 1-phosphate <=> Diphosphate + ADP-glucose (R00948, EC 2.7.7.27). Catalysed by glucose-1-phosphate adenylyltransferase: M15_12880, M15_12910.
2. ADP-glucose <=> Amylose. ADP-glucose + Amylose <=> ADP + Amylose (R02421, EC 2.4.1.21). Catalysed by starch synthase: glgA (M15_07940).
3. Amylose <=> Starch (R02110, EC 2.4.1.18). Catalysed by 1,4-alpha-glucan branching enzyme: glgB (M15_20770).
4. Starch <=> Maltodextrin. Reaction R11261. No gene is listed for this step.
5. Maltodextrin <=> 1-alpha-D-[(1->4)-alpha-D-Glucosyl](n-1)-alpha-D-glucopyranoside. Reaction R01824. No gene is listed for this step.
6. 1-alpha-D-[(1->4)-alpha-D-Glucosyl](n-1)-alpha-D-glucopyranoside <=> alpha,alpha-Trehalose. Reaction R11256. No gene is listed for this step.

Further reactions:
  L-Glutamate <=> L-Glutamyl-tRNA(Glu). tRNA(Glu) + L-Glutamate + ATP <=> L-Glutamyl-tRNA(Glu) + Diphosphate + AMP (R05578, EC 6.1.1.17). Catalysed by glutamyl-tRNA synthetase: gltX_2 (M15_17820).
  Uroporphyrinogen III <=> Coproporphyrinogen III. Uroporphyrinogen III <=> Coproporphyrinogen III + 4 CO2 (R03197, EC 4.1.1.37). Catalysed by uroporphyrinogen decarboxylase: M15_04040.
  Glycine <=> L-Serine. 5,10-Methylenetetrahydrofolate + Glycine + H2O <=> Tetrahydrofolate + L-Serine (R00945, EC 2.1.2.1). Catalysed by glycine hydroxymethyltransferase: M15_16110.
  Hydroxypyruvate <=> D-Glycerate. D-Glycerate + NAD+ <=> Hydroxypyruvate + NADH + H+ (R01388, EC 1.1.1.26). Catalysed by glyoxylate reductase: M15_22020.
  Glycine <=> Ammonia. Glycine + Tetrahydrofolate + NAD+ <=> 5,10-Methylenetetrahydrofolate + Ammonia + CO2 + NADH + H+ (R01221, EC 1.4.1.27). Catalysed by dihydrolipoyl dehydrogenase: lpdA_1 (M15_10850), lpdA_2 (M15_11020); glycine cleavage system T protein (aminomethyltransferase): gcvT_1 (M15_10840), gcvT_2 (M15_11010); glycine cleavage system H protein: gcvH_1 (M15_10830), gcvH_2 (M15_11000).
  Riboflavin <=> FMN. ATP + Riboflavin <=> ADP + FMN (R00549, EC 2.7.1.26). Catalysed by riboflavin kinase / FMN adenylyltransferase: M15_07620.
  FMN <=> FAD. ATP + FMN <=> Diphosphate + FAD (R00161, EC 2.7.7.2). Catalysed by riboflavin kinase / FMN adenylyltransferase: M15_07620.
  D-Mannose 6-phosphate <=> D-Mannose 1-phosphate (R01818, EC 5.4.2.8). Catalysed by phosphomannomutase / phosphoglucomutase: M15_11550, glmM (M15_15130).
  D-Mannose 1-phosphate <=> GDP-mannose. GTP + D-Mannose 1-phosphate <=> Diphosphate + GDP-mannose (R00885, EC 2.7.7.13). Catalysed by mannose-1-phosphate guanylyltransferase: M15_05780.
  Anthraniloyl-CoA <=> 2-Methylquinolin-4-ol. Anthraniloyl-CoA + 2 Malonyl-CoA <=> 2-Methylquinolin-4-ol + 3 CO2 + 3 CoA (R12049, EC 2.3.1.-). Catalysed by acyl carrier protein: acpP (M15_08460).
  Indoleglycerol phosphate <=> Indole. Indoleglycerol phosphate <=> Indole + D-Glyceraldehyde 3-phosphate (R02340, EC 4.2.1.20). Catalysed by tryptophan synthase alpha chain: trpA; tryptophan synthase beta chain: trpB; tryptophan synthase beta chain: M15_09650.
  L-Methionine <=> S-Adenosyl-L-methionine. Orthophosphate + Diphosphate + S-Adenosyl-L-methionine <=> ATP + L-Methionine + H2O (R00177, EC 2.5.1.6). Catalysed by S-adenosylmethionine synthetase: metK (M15_12510).
  Acetyl-CoA + Oxaloacetate <=> Citrate. Citrate + CoA <=> Acetyl-CoA + H2O + Oxaloacetate (R00351, EC 2.3.3.3). Catalysed by citrate (Re)-synthase: M15_19980.
  Chorismate <=> Prephenate (R01715, EC 5.4.99.5). Catalysed by chorismate mutase: aroH (M15_07270).
  Phenylpyruvate <=> L-Phenylalanine. L-Phenylalanine + 2-Oxoglutarate <=> Phenylpyruvate + L-Glutamate (R00694, EC 2.6.1.1, 2.6.1.9). Catalysed by aspartate aminotransferase: M15_19970, M15_20750; histidinol-phosphate aminotransferase: hisC.
  L-Ornithine <=> D-Ornithine (R00672, EC 5.1.1.12). Catalysed by ornithine racemase: orr (M15_08160).
  trans,trans-Farnesyl diphosphate <=> di-trans,poly-cis-Undecaprenyl diphosphate. trans,trans-Farnesyl diphosphate + 8 Isopentenyl diphosphate <=> di-trans,poly-cis-Undecaprenyl diphosphate + 8 Diphosphate (R06447, EC 2.5.1.31). Catalysed by undecaprenyl diphosphate synthase: uppS (M15_07390).
  Acyl-carrier protein + Malonyl-CoA <=> Malonyl-[acyl-carrier protein]. Malonyl-CoA + Acyl-carrier protein <=> CoA + Malonyl-[acyl-carrier protein] (R01626, EC 2.3.1.39). Catalysed by [acyl-carrier-protein] S-malonyltransferase: fabD (M15_08480).
  Acetyl-CoA <=> Malonyl-CoA. ATP + Acetyl-CoA + HCO3- <=> ADP + Orthophosphate + Malonyl-CoA (R00742, EC 6.4.1.2). Catalysed by acetyl-CoA carboxylase, biotin carboxylase subunit: M15_17080.
  cis-beta-D-Glucosyl-2-hydroxycinnamate <=> cis-2-Hydroxycinnamate. cis-beta-D-Glucosyl-2-hydroxycinnamate + H2O <=> cis-2-Hydroxycinnamate + D-Glucose (R04998, EC 3.2.1.21). Catalysed by beta-glucosidase: M15_01900, M15_03780, M15_21170.
  Malonyl-CoA <=> Dodecanoyl-[acyl-carrier protein]. Malonyl-CoA + Acetyl-CoA <=> Dodecanoyl-[acyl-carrier protein] (R11671). Catalysed by 3-oxoacyl-[acyl-carrier protein] reductase: M15_02190, fabG_1 (M15_05320), fabG_2 (M15_08470), fabG_3 (M15_13130); [acyl-carrier-protein] S-malonyltransferase: fabD.
  L-Aspartate <=> Oxaloacetate. L-Aspartate + 2-Oxoglutarate <=> Oxaloacetate + L-Glutamate (R00355, EC 2.6.1.1). Catalysed by aspartate aminotransferase: M15_19970, M15_20750.
  Oxaloacetate <=> Phosphoenolpyruvate. ATP + Oxaloacetate <=> ADP + Phosphoenolpyruvate + CO2 (R00341, EC 4.1.1.49). Catalysed by phosphoenolpyruvate carboxykinase (ATP): pckA (M15_06330).
  Phosphoenolpyruvate + Glycerone <=> Pyruvate + Glycerone phosphate (R01012, EC 2.7.1.121). Catalysed by phosphoenolpyruvate---glycerone phosphotransferase subunit DhaK: dhaK_1 (M15_02290), dhaK_2 (M15_04250).
  Glycerone phosphate <=> sn-Glycerol 1-phosphate. sn-Glycerol 1-phosphate + NAD+ <=> Glycerone phosphate + NADH + H+ (R05679, EC 1.1.1.261). Catalysed by glycerol-1-phosphate dehydrogenase [NAD(P)+]: M15_10360.
  Glycerone phosphate <=> sn-Glycerol 1-phosphate. sn-Glycerol 1-phosphate + NADP+ <=> Glycerone phosphate + NADPH + H+ (R05680, EC 1.1.1.261). Catalysed by glycerol-1-phosphate dehydrogenase [NAD(P)+]: M15_10360.
  Pyruvate <=> Phosphoenolpyruvate. ATP + Pyruvate <=> ADP + Phosphoenolpyruvate (R00200, EC 2.7.1.40). Catalysed by pyruvate kinase: pyk (M15_21500).
  Pyruvate <=> Acetyl-CoA. Pyruvate + CoA + NAD+ <=> Acetyl-CoA + CO2 + NADH + H+ (R00209, EC 1.2.1.104). Catalysed by dihydrolipoyl dehydrogenase: lpdA_1, lpdA_2; pyruvate dehydrogenase E2 component (dihydrolipoyllysine-residue acetyltransferase): M15_02920.

Name of this pathway: Biosynthesis of secondary metabolites - Atrimonas thermophila
KEGG pathway atho01110
Class: Pathway map
